One subsystem of P3_A8 (Mvgnu/glyclact), a genome-scale metabolic model of an organism or community that the file does not name: 5 reactions and 13 genes.
The model file names no subsystems; reactions are grouped by the subsystem or pathway that their identifiers have in BiGG, VMH, KEGG or MetaCyc, so a group may be only a fragment of its pathway.

reaction | equation | compartment | EC | gene rule | PMID
Aminoacetone:oxygen oxidoreductase(deaminating)(flavin-containing) | Aminoacetone + H2O + O2 => Hydrogen peroxide + Methylglyoxal + Ammonium | cytosol | 1.4.3.21, 1.4.3.4, 1.4.3.6 | - | -
Aldose reductase (methylglyoxal) | H+ + Methylglyoxal + NADPH => Acetol cytosol + NADP+ | cytosol | 1.1.1.- | LAMEPOGC_00477 or LAMEPOGC_01195 or LAMEPOGC_01570 or LAMEPOGC_01995 or LAMEPOGC_03076 or LAMEPOGC_04092 or LAMEPOGC_05325 or LAMEPOGC_05402 | -
Lactoylglutathione lyase | Reduced glutathione + Methylglyoxal => (R)-S-Lactoylglutathione | cytosol | 4.4.1.5 | LAMEPOGC_04060 | -
Hydroxyacylglutathione hydrolase | H2O + (R)-S-Lactoylglutathione => Reduced glutathione + H+ + D-Lactate | cytosol | 3.1.2.6 | LAMEPOGC_01122 or LAMEPOGC_01974 or LAMEPOGC_05570 | -
Methylglyoxal synthase | Dihydroxyacetone phosphate => Methylglyoxal + Phosphate | cytosol | 4.2.3.3 | LAMEPOGC_00769 (can also be spontaneous) | -

Subsystem: Methylglyoxal Metabolism